Reactions with no subsystem in an organism or community that the file does not name (part 8 of 9)
Subsystem of Model Exported from COBRA Toolbox (pwendering/COMMIT), a genome-scale metabolic model of an organism or community that the file does not name. It holds 1816 reactions and 980 genes.

- 2 Reduced glutathione + NAD+ ⇌ H+ + NADH + Oxidized glutathione in the cytosol. MNXR100097_c, encoded by Soil750|Soil750.peg.845 or Soil750|Soil750.peg.4757.
- Hydrogen peroxide + 2 Reduced glutathione → Oxidized glutathione + 2 H2O in the cytosol. MNXR100446_c, encoded by Soil750|Soil750.peg.1516 or Soil750|Soil750.peg.2354.
- H2O + Cystathionine → Homocysteine + Ammonium + Pyruvate in the cytosol. MNXR132627_c, encoded by Soil750|Soil750.peg.626.
- H+ + NADH + 2 a menaquinone → 2 a menaquinol + NAD+ in the cytosol. MNXR123387_c, encoded by Soil750|Soil750.peg.2571 or Soil750|Soil750.peg.5334 or Soil750|Soil750.peg.6044.
- O2 + 4 a menaquinol → 4 a menaquinone + 2 H2O in the cytosol. MNXR117388_c, encoded by Soil750|Soil750.peg.57 or Soil750|Soil750.peg.58 or Soil750|Soil750.peg.59 or Soil750|Soil750.peg.2368 or Soil750|Soil750.peg.2369 or Soil750|Soil750.peg.2370.
- H+ + H2O + Adenosine → Ammonium + Inosine in the cytosol. MNXR95432_c, encoded by Soil750|Soil750.peg.7185.
- Adenosine + ATP → H+ + AMP + ADP in the cytosol. MNXR95456_c, encoded by Soil750|Soil750.peg.2362.
- Adenosine + Phosphate → Adenine + Alpha-D-Ribose 1-phosphate in the cytosol. MNXR103343_c, encoded by Soil750|Soil750.peg.830 or Soil750|Soil750.peg.831.
- H2O + Adenosine → Adenine + D-Ribose in the cytosol. MNXR95459_c, encoded by Soil750|Soil750.peg.1717.
- H+ + H2O + 5-Methylcytosine → Ammonium + Thymine in the cytosol. MNXR101425_c, encoded by Soil750|Soil750.peg.3717 or Soil750|Soil750.peg.5557 or Soil750|Soil750.peg.6798 or Soil750|Soil750.peg.3711 or Soil750|Soil750.peg.6796.
- S-Adenosyl-L-methionine + NADPH + L-Tyrosine → H+ + Dehydroglycine + 5'-Deoxyadenosine + NADP+ + L-Methionine + P-Cresol in the cytosol. MNXR104993_c, encoded by Soil750|Soil750.peg.23.
- 2 S-Adenosyl-L-methionine + Uroporphyrinogen III → H+ + 2 S-Adenosyl-L-homocysteine + Dihydrosirohydrochlorin in the cytosol. MNXR105137_c, encoded by Soil750|Soil750.peg.4649.
- H+ + NADPH + 3-Dehydroshikimate → NADP+ + Shikimate in the cytosol. MNXR104378_c, encoded by Soil750|Soil750.peg.4472.
- ATP + Shikimate → H+ + Shikimate 5-phosphate + ADP in the cytosol. MNXR104379_c, encoded by Soil750|Soil750.peg.4301 or Soil750|Soil750.peg.5447.
- Shikimate + NAD+ ⇌ H+ + NADH + 3-Dehydroshikimate in the cytosol. MNXR110586_c, encoded by Soil750|Soil750.peg.4472.
- H2O + D-Erythrose 4-phosphate + NAD+ → 2 H+ + NADH + 4-Phospho-D-erythronate in the cytosol. MNXR97842_c, encoded by Soil750|Soil750.peg.4997.
- 4-Phospho-D-erythronate + NAD+ ⇌ H+ + NADH + 2-Oxo-3-hydroxy-4-phosphobutanoate in the cytosol. MNXR102495_c, encoded by Soil750|Soil750.peg.7008.
- Sedoheptulose 1,7-bisphosphate + H2O → 2 Sedoheptulose 7-phosphate + Phosphate in the cytosol. MNXR104279_c, encoded by Soil750|Soil750.peg.968.
- C'-(3-Indolyl)-glycerol 3-phosphate → Indole + Glyceraldehyde 3-phosphate in the cytosol. MNXR99889_c, encoded by Soil750|Soil750.peg.743.
- (2R)-3-sulfolactate → H+ + 3 Sulfite + Pyruvate in the cytosol. MNXR117095_c, encoded by Soil750|Soil750.peg.4516.
- NADP+ + Isocitrate ⇌ H+ + Oxalosuccinate + NADPH in the cytosol. MNXR105340_c, encoded by Soil750|Soil750.peg.3612.
- H+ + Oxalosuccinate → CO2 + 2-Oxoglutarate in the cytosol. MNXR105305_c, encoded by Soil750|Soil750.peg.3612.
- D-threo-isocitrate + NADP+ ⇌ H+ + Oxalosuccinate + NADPH in the cytosol. MNXR123084_c, encoded by Soil750|Soil750.peg.3612.
- Citrate ⇌ H2O + Cis-Aconitate in the cytosol. MNXR95386_c, encoded by Soil750|Soil750.peg.6353.
- H2O + Cis-Aconitate ⇌ D-threo-isocitrate in the cytosol. MNXR115664_c, encoded by Soil750|Soil750.peg.6353.
- D-threo-isocitrate + NAD+ → NADH + CO2 + 2-Oxoglutarate in the cytosol. MNXR115984_c, encoded by Soil750|Soil750.peg.3612 or Soil750|Soil750.peg.432.
- Citrate ⇌ D-threo-isocitrate in the cytosol. MNXR118496_c, encoded by Soil750|Soil750.peg.6353.
- Citrate → Acetate + Oxaloacetate in the cytosol. MNXR96731_c, encoded by Soil750|Soil750.peg.5872.
- H2O + Bactoprenyl diphosphate → H+ + di-trans,octa-cis-undecaprenyl phosphate + Phosphate in the cytosol. MNXR109723_c, encoded by Soil750|Soil750.peg.3658.
- LL-2,6-Diaminoheptanedioate ⇌ Meso-2,6-Diaminoheptanedioate in the cytosol. MNXR97143_c, encoded by Soil750|Soil750.peg.5403.
- H+ + Meso-2,6-Diaminoheptanedioate → CO2 + L-Lysine in the cytosol. MNXR97141_c, encoded by Soil750|Soil750.peg.818.
- H+ + L-Lysine → CO2 + 1,5-Diaminopentane in the cytosol. MNXR101256_c, encoded by Soil750|Soil750.peg.6520.
- H2O + O2 + 1,5-Diaminopentane → 2 Ammonium + Hydrogen peroxide + 5-aminopentanal in the cytosol. MNXR110497_c, encoded by Soil750|Soil750.peg.5740.
- O2 + L-Lysine → H+ + CO2 + H2O + 5-Aminopentanamide in the cytosol. MNXR101258_c, encoded by Soil750|Soil750.peg.4528.
- H2O + 5-Aminopentanamide → Ammonium + 5-Aminopentanoate in the cytosol. MNXR95868_c, encoded by Soil750|Soil750.peg.693.
- ATP + 4-Methyl-5-(2-hydroxyethyl)-thiazole → H+ + ADP + 4-Methyl-5-(2-phosphoethyl)-thiazole in the cytosol. MNXR100611_c, no gene assigned.
- ATP + thiamine → H+ + AMP + Thiamine diphosphate in the cytosol. MNXR104886_c, encoded by Soil750|Soil750.peg.4819.
- FAD + Benzylsuccinyl-CoA ⇌ FADH2 + E-Phenylitaconyl-CoA in the cytosol. MNXR138152_c, no gene assigned.
- ATP + 6-hydroxymethyl dihydropterin → H+ + 6-hydroxymethyl-dihydropterin pyrophosphate + AMP in the cytosol. MNXR100694_c, no gene assigned.
- CO2 + 5-amino-1-(5-phospho-D-ribosyl)imidazole + H2O + ATP → 2 H+ + 5-amino-1-(5-phospho-D-ribosyl)imidazole-4-carboxylate + ADP + Phosphate in the cytosol. MNXR95643_c, encoded by Soil750|Soil750.peg.5585 and Soil750|Soil750.peg.5586.
- H+ + Oxalyl-CoA → CO2 + Formyl-CoA in the cytosol. MNXR102239_c, no gene assigned.
- D-erythro-3-Methylmalate + NAD+ → NADH + CO2 + 2-Oxobutanoate in the cytosol. MNXR106779_c, encoded by Soil750|Soil750.peg.432.
- 2-Methylcitrate → Cis-2-Methylaconitate + H2O in the cytosol. MNXR138581_c, encoded by Soil750|Soil750.peg.4039.
- 3-Hydroxy-2-methylpropanoate + NAD+ → H+ + NADH + 2R 2 Methyl 3 oxopropanoate C4H5O3 in the cytosol. MNXR100632_c, no gene assigned.
- CoA + 2R 2 Methyl 3 oxopropanoate C4H5O3 + NAD+ → NADH + CO2 + Propanoyl-CoA in the cytosol. MNXR101663_c, encoded by Soil750|Soil750.peg.1392.
- 3-Hydroxy-2-methylpropanoate + NAD+ ⇌ H+ + NADH + 3 Oxo 2 methylpropanoate in the cytosol. MNXR100634_c, encoded by Soil750|Soil750.peg.369 or Soil750|Soil750.peg.2335 or Soil750|Soil750.peg.6208.
- CoA + H2O + 3 Oxo 2 methylpropanoate + NAD+ → H+ + NADH + Bicarbonate + Propanoyl-CoA in the cytosol. MNXR114956_c, encoded by Soil750|Soil750.peg.1392 or Soil750|Soil750.peg.4031.
- Butanal + CoA + NAD+ ⇌ H+ + NADH + Butanoyl-CoA in the cytosol. MNXR96320_c, encoded by Soil750|Soil750.peg.6186.
- Ferredoxin (oxidized form 4:2) + H2O + Propanal → 3 H+ + Ferredoxin (reduced form 4:2) + Propionate (n-C3:0) in the cytosol. MNXR103070_c, no gene assigned.
- NAD+ + 3 Isopropylmalate ⇌ H+ + NADH + 3-Carboxy-4-methyl-2-oxopentanoate in the cytosol. MNXR142034_c, encoded by Soil750|Soil750.peg.432.
- NAD+ + 3-Carboxy-2-hydroxy-4-methylpentanoate → NADH + CO2 + 4-Methyl-2-oxopentanoate in the cytosol. MNXR113436_c, encoded by Soil750|Soil750.peg.432.
- (R)-2,3-Dihydroxy-3-methylbutanoate + NADP+ ⇌ H+ + 2 Oxo 3 hydroxyisovalerate + NADPH in the cytosol. MNXR100904_c, encoded by Soil750|Soil750.peg.421.
- ALCTT ⇌ 2 Oxo 3 hydroxyisovalerate in the cytosol. MNXR107914_c, encoded by Soil750|Soil750.peg.421.
- NADP+ + 2 3 Dihydroxy isovalerate ⇌ H+ + 2 Oxo 3 hydroxyisovalerate + NADPH in the cytosol. MNXR134439_c, encoded by Soil750|Soil750.peg.421.
- (S)-2-Acetolactate ⇌ 2 Oxo 3 hydroxyisovalerate in the cytosol. MNXR100906_c, encoded by Soil750|Soil750.peg.421.
- 2 H+ + Malonyl-[acyl-carrier protein] + NADPH + Myristoyl-ACP (n-C14:0ACP) → CO2 + R-3-hydroxypalmitoyl-[acyl-carrier protein] + NADP+ + Acyl carrier protein in the cytosol. MNXR100926_c, encoded by Soil750|Soil750.peg.2692 or (Soil750|Soil750.peg.1004 and Soil750|Soil750.peg.2692).
- H2O + Trans-Hexadec-2-enoyl-CoA → (S)-3-Hydroxyhexadecanoyl-CoA in the cytosol. MNXR97892_c, encoded by Soil750|Soil750.peg.4043 or Soil750|Soil750.peg.706 or Soil750|Soil750.peg.6208.
- NAD+ + (S)-3-Hydroxyhexadecanoyl-CoA → H+ + NADH + 3-Oxohexadecanoyl-CoA in the cytosol. MNXR100548_c_2, encoded by Soil750|Soil750.peg.2665.
- CoA + 3-Oxohexadecanoyl-CoA → Acetyl-CoA + Tetradecanoyl-CoA (n-C14:0CoA) in the cytosol. MNXR95203_c, encoded by Soil750|Soil750.peg.2336 or Soil750|Soil750.peg.4042.
- H2O + Trans-Tetradec-2-enoyl-CoA → (S)-3-Hydroxytetradecanoyl-CoA in the cytosol. MNXR97891_c, encoded by Soil750|Soil750.peg.4043 or Soil750|Soil750.peg.706 or Soil750|Soil750.peg.6208.
- (S)-3-Hydroxytetradecanoyl-CoA + NAD+ → H+ + NADH + 3-Oxotetradecanoyl-CoA in the cytosol. MNXR100547_c_2, encoded by Soil750|Soil750.peg.2665.
- H+ + Malonyl-[acyl-carrier protein] → Acetyl-ACP + CO2 in the cytosol. MNXR101327_c, encoded by Soil750|Soil750.peg.3868 or Soil750|Soil750.peg.3872 or Soil750|Soil750.peg.4255.
- H+ + 2 Acetyl-ACP + 2 Malonyl-[acyl-carrier protein] → 6 Acetoacetyl-ACP + CO2 in the cytosol. MNXR100912_c, encoded by Soil750|Soil750.peg.2405 or Soil750|Soil750.peg.3872.
- Malonyl-[acyl-carrier protein] + Butyryl ACP → CO2 + 3-Oxohexanoyl-[acyl-carrier protein] + Acyl carrier protein in the cytosol. MNXR109245_c, encoded by Soil750|Soil750.peg.5371 or Soil750|Soil750.peg.4609 or (Soil750|Soil750.peg.3868 and Soil750|Soil750.peg.2405) or Soil750|Soil750.peg.3044 or Soil750|Soil750.peg.3872.
- H+ + Malonyl-[acyl-carrier protein] + Hexanoyl ACP → CO2 + 3-Oxooctanoyl-[acyl-carrier protein] + Acyl carrier protein in the cytosol. MNXR109248_c, encoded by Soil750|Soil750.peg.3872 or Soil750|Soil750.peg.3044 or (Soil750|Soil750.peg.2405 and Soil750|Soil750.peg.3868) or Soil750|Soil750.peg.5371 or Soil750|Soil750.peg.4609.
- Decanoyl ACP + Malonyl-[acyl-carrier protein] → CO2 + 3-Oxododecanoyl-[acyl-carrier protein] + Acyl carrier protein in the cytosol. MNXR109254_c, encoded by Soil750|Soil750.peg.5371 or Soil750|Soil750.peg.4609 or (Soil750|Soil750.peg.3868 and Soil750|Soil750.peg.2405) or Soil750|Soil750.peg.3044 or Soil750|Soil750.peg.3872.
- H+ + 3-Oxododecanoyl-[acyl-carrier protein] + NADPH → NADP+ + a (3R)-3-hydroxydodecanoyl-[acp] in the cytosol. MNXR122850_c, encoded by Soil750|Soil750.peg.1150.
- a (3R)-3-hydroxydodecanoyl-[acp] → H2O + 2 Trans-Dodec-2-enoyl-[acyl-carrier protein] in the cytosol. MNXR122851_c, encoded by Soil750|Soil750.peg.5133.
- Malonyl-[acyl-carrier protein] + Myristoyl ACP → CO2 + 3-Oxohexadecanoyl-[acyl-carrier protein] + Acyl carrier protein in the cytosol. MNXR109257_c, encoded by Soil750|Soil750.peg.5371 or Soil750|Soil750.peg.4609 or (Soil750|Soil750.peg.3868 and Soil750|Soil750.peg.2405) or Soil750|Soil750.peg.3044 or Soil750|Soil750.peg.3872.
- 2 Malonyl-[acyl-carrier protein] + 2 hexadecanoyl acp → 2 a 3-oxooctadecanoyl-[acp] + CO2 + Acyl carrier protein in the cytosol. MNXR111351_c, encoded by Soil750|Soil750.peg.3872 or Soil750|Soil750.peg.2405.
- NADP+ + 2 Octanoyl ACP ⇌ H+ + 2 Trans-Oct-2-enoyl-[acyl-carrier protein] + NADPH in the cytosol. MNXR109250_c, encoded by Soil750|Soil750.peg.3870 or Soil750|Soil750.peg.2348 or Soil750|Soil750.peg.3974 or Soil750|Soil750.peg.6792 or Soil750|Soil750.peg.6358.
- H+ + NADH + Trans-Oct-2-enoyl-[acyl-carrier protein] → NAD+ + Octanoyl ACP in the cytosol. MNXR109249_c, encoded by Soil750|Soil750.peg.6358.
- NADP+ + 2 Myristoyl ACP ⇌ H+ + 2 Trans-Tetradec-2-enoyl-[acyl-carrier protein] + NADPH in the cytosol. MNXR109256_c, encoded by Soil750|Soil750.peg.3870 or Soil750|Soil750.peg.2348 or Soil750|Soil750.peg.3974 or Soil750|Soil750.peg.6792 or Soil750|Soil750.peg.6358.
- Trans-Dec-2-enoyl-[acyl-carrier protein] ⇌ Cis-dec-3-enoyl-[acyl-carrier protein] (n-C10:1) in the cytosol. MNXR104659_c, no gene assigned.
- 2 H+ + NADH + Trans-Dec-2-enoyl-[acyl-carrier protein] → Decanoyl ACP + NAD+ in the cytosol. MNXR109252_c, encoded by Soil750|Soil750.peg.6358.
- 2 Decanoyl ACP + NADP+ ⇌ H+ + Trans-Dec-2-enoyl-[acyl-carrier protein] + NADPH in the cytosol. MNXR109253_c, encoded by Soil750|Soil750.peg.3870 or Soil750|Soil750.peg.2348 or Soil750|Soil750.peg.3974 or Soil750|Soil750.peg.6792 or Soil750|Soil750.peg.6358.
- H+ + NADH + Trans-Hex-2-enoyl-[acyl-carrier protein] → Hexanoyl ACP + NAD+ in the cytosol. MNXR109246_c, encoded by Soil750|Soil750.peg.6358.
- 2 Hexanoyl ACP + NADP+ ⇌ H+ + 2 Trans-Hex-2-enoyl-[acyl-carrier protein] + NADPH in the cytosol. MNXR109247_c, encoded by Soil750|Soil750.peg.3870 or Soil750|Soil750.peg.2348 or Soil750|Soil750.peg.3974 or Soil750|Soil750.peg.6792 or Soil750|Soil750.peg.6358.
- 2 H+ + NADH + But-2-enoyl-[acyl-carrier protein] → Butyryl ACP + NAD+ in the cytosol. MNXR108883_c, encoded by Soil750|Soil750.peg.6358.
- 2 Butyryl ACP + NADP+ ⇌ H+ + But-2-enoyl-[acyl-carrier protein] + NADPH in the cytosol. MNXR108884_c, encoded by Soil750|Soil750.peg.3870 or Soil750|Soil750.peg.2348 or Soil750|Soil750.peg.3974 or Soil750|Soil750.peg.6792 or Soil750|Soil750.peg.6358.
- H2O + 2-Acyl-sn-glycero-3-phosphoethanolamine (n-C18:0) ⇌ H+ + Octadecanoate (n-C18:0) + Glycerophosphoethanolamine in the cytosol. MNXR142329_c, encoded by Soil750|Soil750.peg.2325.
- CoA + Octadecanoate (n-C18:0) + ATP → H+ + Diphosphate + AMP + strcoa in the cytosol. MNXR99164_c, encoded by Soil750|Soil750.peg.2338 or Soil750|Soil750.peg.3264.
- H2O + Glycerophosphoethanolamine → H+ + Ethanolamine + Glycerol 3-phosphate in the cytosol. MNXR141883_c, encoded by Soil750|Soil750.peg.5673 or Soil750|Soil750.peg.1403 or Soil750|Soil750.peg.5671 or Soil750|Soil750.peg.6075 or Soil750|Soil750.peg.2471 or Soil750|Soil750.peg.4436.
- Ethanolamine → Ammonium + Acetaldehyde in the cytosol. MNXR97968_c, encoded by Soil750|Soil750.peg.6841 or Soil750|Soil750.peg.6842 or (Soil750|Soil750.peg.6841 and Soil750|Soil750.peg.6842).
- (R)-2,3-Dihydroxy-3-methylpentanoate → H2O + R 2 Oxo 3 methylpentanoate C6H9O3 in the cytosol. MNXR97360_c, encoded by Soil750|Soil750.peg.5934.
- H2O + L-Isoleucine + NAD+ ⇌ H+ + NADH + Ammonium + R 2 Oxo 3 methylpentanoate C6H9O3 in the cytosol. MNXR100816_c, no gene assigned.
- (-)-Ureidoglycolate → Urea + Glyoxylate in the cytosol. MNXR106681_c, encoded by Soil750|Soil750.peg.7104 or Soil750|Soil750.peg.1003 or Soil750|Soil750.peg.538.
- 2 H+ + 2 H2O + Allantoate → CO2 + 2 Ammonium + (-)-Ureidoglycolate in the cytosol. MNXR95768_c, encoded by Soil750|Soil750.peg.5562.
- 2 H+ + H2O + Allantoate → CO2 + 2 Ammonium + (S)-ureidoglycine in the cytosol. MNXR107497_c, encoded by Soil750|Soil750.peg.5562.
- S-Ribosyl-L-homocysteine + H2O → D-Ribose + L-Homocysteine in the cytosol. MNXR138793_c, no gene assigned.
- Geranyl diphosphate + H2O ⇌ Diphosphate + 2 All-trans-Octaprenyl diphosphate in the cytosol. MNXR111941_c, encoded by Soil750|Soil750.peg.6838.
- H2O + Farnesyl diphosphate + Heme ⇌ H+ + Diphosphate + hemeO in the cytosol. MNXR139535_c, encoded by Soil750|Soil750.peg.5954.
- H2O + Protoheme + Farnesyl diphosphate → Diphosphate + hemeO in the cytosol. MNXR115959_c, encoded by Soil750|Soil750.peg.5954.
- H+ + NADH + Trans-Hex-2-enoyl-CoA → Hexanoyl-CoA (n-C6:0CoA) + NAD+ in the cytosol. MNXR95308_c, encoded by Soil750|Soil750.peg.4037.
- Hexanoyl-CoA (n-C6:0CoA) + FAD ⇌ FADH2 + Trans-Hex-2-enoyl-CoA in the cytosol. MNXR95303_c, no gene assigned.
- H+ + NADH + Trans-Hex-2-enoyl-CoA → Hexanoyl CoA + NAD+ in the cytosol. MNXR117632_c, encoded by Soil750|Soil750.peg.5681.
- Dodecanoyl CoA n C120CoA C33H54N7O17P3S + NAD+ ⇌ H+ + NADH + Trans Dodec 2 enoyl CoA C33H52N7O17P3S in the cytosol. MNXR95314_c, encoded by Soil750|Soil750.peg.4037.
- (S)-3-Hydroxydodecanoyl-CoA ⇌ H2O + Trans Dodec 2 enoyl CoA C33H52N7O17P3S in the cytosol. MNXR97890_c, no gene assigned.
- H+ + NADH + Trans Dodec 2 enoyl CoA C33H52N7O17P3S → Lauroyl CoA + NAD+ in the cytosol. MNXR95313_c, encoded by Soil750|Soil750.peg.5681.
- H+ + NADH + 2E Octenoyl CoA → Octanoyl-CoA (n-C8:0CoA) + NAD+ in the cytosol. MNXR95310_c, encoded by Soil750|Soil750.peg.5681.
- H2O + Octanoyl-CoA (n-C8:0CoA) → H+ + CoA + Octanoate (n-C8:0) in the cytosol. MNXR99140_c, no gene assigned.
- (S)-3-Hydroxyoctanoyl-CoA ⇌ H2O + 2E Octenoyl CoA in the cytosol. MNXR97888_c, encoded by Soil750|Soil750.peg.4043 or Soil750|Soil750.peg.706 or Soil750|Soil750.peg.6208.
- (S)-3-Hydroxybutanoyl-CoA + NAD+ → H+ + NADH + Acetoacetyl-CoA in the cytosol. MNXR100541_c_3, encoded by Soil750|Soil750.peg.2665.
- H+ + NADH + Trans-octadec-2-enoyl-[acyl-carrier protein] ⇌ Stearoyl acyl carrier protein + NAD+ in the cytosol. MNXR111353_c, encoded by Soil750|Soil750.peg.6358.
- H+ + NADH + Trans-Hexadec-2-enoyl-[acyl-carrier protein] → NAD+ + hexadecanoyl acp in the cytosol. MNXR109258_c, encoded by Soil750|Soil750.peg.6358.
- NADP+ + 2 hexadecanoyl acp ⇌ H+ + 2 Trans-Hexadec-2-enoyl-[acyl-carrier protein] + NADPH in the cytosol. MNXR109259_c, encoded by Soil750|Soil750.peg.3870 or Soil750|Soil750.peg.2348 or Soil750|Soil750.peg.3974 or Soil750|Soil750.peg.6792 or Soil750|Soil750.peg.6358.
- CoA + 3-Oxodecanoyl-CoA → Acetyl-CoA + Octanoyl-CoA (n-C8:0CoA) in the cytosol. MNXR95198_c, encoded by Soil750|Soil750.peg.2336 or Soil750|Soil750.peg.4042.
- H2O + N2-Acetyl-L-ornithine → Acetate + Ornithine in the cytosol. MNXR95377_c, no gene assigned.
- AMP + ATP ⇌ 2 ADP in the cytosol. MNXR95450_c, encoded by Soil750|Soil750.peg.6603.
- AMP + GTP ⇌ GDP + ADP in the cytosol. MNXR95452_c, encoded by Soil750|Soil750.peg.54.
- ATP → Diphosphate + CAMP in the cytosol. MNXR95444_c, encoded by Soil750|Soil750.peg.1458 or Soil750|Soil750.peg.6446.
- H2O + CAMP → H+ + AMP in the cytosol. MNXR95886_c, encoded by Soil750|Soil750.peg.1600 or Soil750|Soil750.peg.3134.
- H2O + N-Acetyl-D-glucosamine(anhydrous)N-Acetylmuramyl-tetrapeptide → N-Acetyl-D-glucosamine + 1,6-anhydrous-N-Acetylmuramyl-tetrapeptide in the cytosol. MNXR95548_c, no gene assigned.
- H2O + 1,6-anhydrous-N-Acetylmuramyl-tetrapeptide → D-Alanine + 1,6-anhydrous-N-Acetylmuramyl-tripeptide in the cytosol. MNXR95794_c, encoded by Soil750|Soil750.peg.6790.
- H2O + 1,6-anhydrous-N-Acetylmuramyl-tripeptide → L-alanine-D-glutamate-meso-2,6-diaminoheptanedioate + 1,6-anhydrous-N-Acetylmuramate in the cytosol. MNXR95792_c, encoded by Soil750|Soil750.peg.5018 or Soil750|Soil750.peg.667.
- H2O + L-alanine-D-glutamate-meso-2,6-diaminoheptanedioate → L-alanine-D-glutamate + Meso-2,6-Diaminoheptanedioate in the cytosol. MNXR101002_c, no gene assigned.
- L-alanine-D-glutamate ⇌ L-alanine-L-glutamate in the cytosol. MNXR95690_c, no gene assigned.
- H2O + L-alanine-L-glutamate → L-Alanine + L-Glutamate in the cytosol. MNXR101011_c, no gene assigned.
- H2O + ATP + 1,6-anhydrous-N-Acetylmuramate → H+ + ADP + N-acetylmuramate 6-phosphate in the cytosol. MNXR95840_c, encoded by Soil750|Soil750.peg.6438.
- H2O + N-acetylmuramate 6-phosphate → D-Lactate + N-Acetyl-D-glucosamine 6-phosphate in the cytosol. MNXR95273_c, encoded by Soil750|Soil750.peg.6428.
- H+ + H2O + ATP → Ammonium + ITP in the cytosol. MNXR96130_c, spontaneous (no gene).
- Cellobiose + H2O → 2 D-Glucose in the cytosol. MNXR96241_c, encoded by Soil750|Soil750.peg.1699 or Soil750|Soil750.peg.6922.
- NAD+ + Choline → H+ + NADH + Betaine aldehyde in the cytosol. MNXR96697_c, encoded by Soil750|Soil750.peg.1686.
- NADP+ + Choline ⇌ H+ + Betaine aldehyde + NADPH in the cytosol. MNXR112092_c, encoded by Soil750|Soil750.peg.1191.
- H+ + H2O + CMP → Ammonium + UMP in the cytosol. MNXR96803_c, encoded by Soil750|Soil750.peg.4462.
- H2O + GTP → Diphosphate + Cyclic pyranopterin monophosphate in the cytosol. MNXR126297_c, encoded by Soil750|Soil750.peg.6838 or (Soil750|Soil750.peg.144 and Soil750|Soil750.peg.6190).
- 2 H+ + O2 + Coproporphyrinogen III → 2 CO2 + 2 H2O + Protoporphyrinogen IX in the cytosol. MNXR96880_c, encoded by Soil750|Soil750.peg.4449.
- 2-Dehydro-3-deoxy-D-galactonate + ATP → H+ + ADP + 2-Dehydro-3-deoxy-D-galactonate 6-phosphate in the cytosol. MNXR97213_c, no gene assigned.
- 2 GTP → 2 Diphosphate + Cyclic diguanosine monophosphate in the cytosol. MNXR97353_c, encoded by Soil750|Soil750.peg.1359 or Soil750|Soil750.peg.2825 or Soil750|Soil750.peg.2951 or Soil750|Soil750.peg.3344 or Soil750|Soil750.peg.3699 or Soil750|Soil750.peg.3992 or Soil750|Soil750.peg.4951 or Soil750|Soil750.peg.4952 or Soil750|Soil750.peg.5429 or Soil750|Soil750.peg.560 or Soil750|Soil750.peg.796.
- H2O + Cyclic diguanosine monophosphate → H+ + 5-Phosphoguanylyl(3->5)guanosine in the cytosol. MNXR96524_c, encoded by Soil750|Soil750.peg.1504 or Soil750|Soil750.peg.2380 or Soil750|Soil750.peg.289 or Soil750|Soil750.peg.3344 or Soil750|Soil750.peg.3657 or Soil750|Soil750.peg.3699 or Soil750|Soil750.peg.3992 or Soil750|Soil750.peg.4535 or Soil750|Soil750.peg.4773 or Soil750|Soil750.peg.4827 or Soil750|Soil750.peg.5084.
- H2O + 5-Phosphoguanylyl(3->5)guanosine → H+ + 2 GMP in the cytosol. MNXR101036_c, no gene assigned.
- Ubiquinone-8 + (S)-Dihydroorotate → Ubiquinol-8 + Orotate in the cytosol. MNXR97418_c, encoded by Soil750|Soil750.peg.1449.
- (S)-Dihydroorotate + O2 → Hydrogen peroxide + Orotate in the cytosol. MNXR97426_c, encoded by Soil750|Soil750.peg.1449 or Soil750|Soil750.peg.6457.
- H2O + 5,6-dihydrouracil → H+ + N-Carbamoyl-beta-alanine in the cytosol. MNXR97432_c, no gene assigned.
- 2 H+ + H2O + N-Carbamoyl-beta-alanine → CO2 + Beta-Alanine + Ammonium in the cytosol. MNXR96347_c, encoded by Soil750|Soil750.peg.4024.
- Decanoyl-CoA (n-C10:0CoA) + H2O → H+ + CoA + Decanoate (n-C10:0) in the cytosol. MNXR99127_c, no gene assigned.
- H2O + Tetradecenoyl-CoA (n-C14:1CoA) → H+ + CoA + Tetradecenoate (n-C14:1) in the cytosol. MNXR99130_c, no gene assigned.
- ATP + 2-Acyl-sn-glycero-3-phosphoethanolamine (n-C14:1) + Tetradecenoate (n-C14:1) → Diphosphate + AMP + Phosphatidylethanolamine (ditetradec-7-enoyl, n-C14:1) in the cytosol. MNXR94759_c, encoded by Soil750|Soil750.peg.4766.
- ATP + 2-Acyl-sn-glycero-3-phosphoglycerol (n-C14:1) + Tetradecenoate (n-C14:1) → Diphosphate + AMP + Phosphatidylglycerol (ditetradec-7-enoyl, n-C14:1) in the cytosol. MNXR94773_c, encoded by Soil750|Soil750.peg.4766.
- Fe2+ + Protoporphyrin → 2 H+ + Protoheme in the cytosol. MNXR99471_c, no gene assigned.
- 4 H+ + 4 Fe2+ + O2 → 4 Fe3+ + 2 H2O in the extracellular space. MNXR99561_e, encoded by Soil750|Soil750.peg.2961 or Soil750|Soil750.peg.2962.
- H2O + Reduced glutathione → Cys-Gly + L-Glutamate in the extracellular space. MNXR100136_e, encoded by Soil750|Soil750.peg.5564.
- H2O + GTP → H+ + Formate + 2-Amino-4-hydroxy-6-(erythro-1,2,3-trihydroxypropyl)dihydropteridine triphosphate in the cytosol. MNXR138491_c, encoded by Soil750|Soil750.peg.522 or Soil750|Soil750.peg.6347.
- 3 H2O + 2-Amino-4-hydroxy-6-(erythro-1,2,3-trihydroxypropyl)dihydropteridine triphosphate → 2 H+ + Dihydroneopterin + 3 Phosphate in the cytosol. MNXR138037_c, encoded by Soil750|Soil750.peg.4442.
- H2O + 2-Amino-4-hydroxy-6-(erythro-1,2,3-trihydroxypropyl)dihydropteridine triphosphate → H+ + Diphosphate + Dihydroneopterin monophosphate in the cytosol. MNXR138250_c, encoded by Soil750|Soil750.peg.2484 or Soil750|Soil750.peg.2821 or Soil750|Soil750.peg.7037.
- Dihydroneopterin monophosphate + H2O → Dihydroneopterin + Phosphate in the cytosol. MNXR126238_c, encoded by Soil750|Soil750.peg.2821 or Soil750|Soil750.peg.5351.
- 3 H2O + GTP → 2 H+ + Diphosphate + Formate + 2 5 Diamino 6 hydroxy 4 5 phosphoribosylamino pyrimidine C9H14N5O8P in the cytosol. MNXR100454_c, encoded by Soil750|Soil750.peg.4220 or Soil750|Soil750.peg.813.
- H+ + H2O + 2 5 Diamino 6 hydroxy 4 5 phosphoribosylamino pyrimidine C9H14N5O8P → Ammonium + 5-Amino-6-(5'-phosphoribosylamino)uracil in the cytosol. MNXR97430_c, encoded by Soil750|Soil750.peg.815.
- H+ + 5-Amino-6-(5'-phosphoribosylamino)uracil + NADPH → 5-Amino-6-(5'-phosphoribitylamino)uracil + NADP+ in the cytosol. MNXR95898_c, encoded by Soil750|Soil750.peg.815.
- 5-Amino-6-(5'-phosphoribitylamino)uracil + H2O → 4-(1-D-Ribitylamino)-5-aminouracil + Phosphate in the cytosol. MNXR96145_c, no gene assigned.
- 3 H2O + GTP → 2 H+ + Diphosphate + Formate + 2,5-Diamino-6-(ribosylamino)-4-(3H)-pyrimidinone 5'-phosphate in the cytosol. MNXR100455_c, encoded by Soil750|Soil750.peg.4220.
- H+ + H2O + 2,5-Diamino-6-(ribosylamino)-4-(3H)-pyrimidinone 5'-phosphate → Ammonium + 5-Amino-6-(5'-phosphoribosylamino)uracil in the cytosol. MNXR97435_c, encoded by Soil750|Soil750.peg.815.
- H+ + H2O + GTP → Ammonium + XTP in the cytosol. MNXR100459_c, spontaneous (no gene).
- XTP + H2O → H+ + Diphosphate + Xanthosine 5'-phosphate in the cytosol. MNXR138659_c, encoded by Soil750|Soil750.peg.4626.
- XTP + H2O → H+ + Diphosphate + XMP in the cytosol. MNXR102051_c, encoded by Soil750|Soil750.peg.4626.
- GTP → Diphosphate + 3',5'-Cyclic GMP in the cytosol. MNXR100463_c, encoded by Soil750|Soil750.peg.6446.
- H2O + 3',5'-Cyclic GMP → H+ + GMP in the cytosol. MNXR100078_c, encoded by Soil750|Soil750.peg.3134.
- (S)-3-Hydroxyoctanoyl-CoA + NAD+ → H+ + NADH + 3-Oxooctanoyl-CoA in the cytosol. MNXR100544_c_2, encoded by Soil750|Soil750.peg.2665.
- (S)-3-Hydroxydodecanoyl-CoA + NAD+ → H+ + NADH + 3-Oxododecanoyl-CoA in the cytosol. MNXR100546_c_2, encoded by Soil750|Soil750.peg.2665.
- (S)-3-Hydroxyoctadecanoyl-CoA + NAD+ → H+ + NADH + 3-Oxooctadecanoyl-CoA in the cytosol. MNXR100549_c_2, encoded by Soil750|Soil750.peg.2665.
- L-Histidinol phosphate + H2O → L-Histidinol + Phosphate in the cytosol. MNXR100642_c, encoded by Soil750|Soil750.peg.5010 or Soil750|Soil750.peg.6359.
- L-Histidinol + H2O + 2 NAD+ → 3 H+ + 2 NADH + L-Histidine in the cytosol. MNXR100587_c, encoded by Soil750|Soil750.peg.2103 or Soil750|Soil750.peg.5015.
- L-Histidine → Ammonium + Urocanate in the cytosol. MNXR100639_c, encoded by Soil750|Soil750.peg.1065.
- H2O + Urocanate → 4-Imidazolone-5-propanoate in the cytosol. MNXR105150_c, encoded by Soil750|Soil750.peg.1064.
- H2O + 4-Imidazolone-5-propanoate → H+ + N-Formimidoyl-L-glutamate in the cytosol. MNXR100896_c, encoded by Soil750|Soil750.peg.1063.
- H2O + N-Formimidoyl-L-glutamate → Formamide + L-Glutamate in the cytosol. MNXR99593_c, encoded by Soil750|Soil750.peg.1062.
- H+ + H2O + 4-Imidazolone-5-propanoate → N Formimino L glutamate in the cytosol. MNXR137949_c, encoded by Soil750|Soil750.peg.1063.
- L-Histidinol + NAD+ ⇌ H+ + NADH + L Histidinal in the cytosol. MNXR107887_c, encoded by Soil750|Soil750.peg.5015.
- H2O + L Histidinal + NAD+ → 2 H+ + NADH + L-Histidine in the cytosol. MNXR106847_c, encoded by Soil750|Soil750.peg.5015.
- Myo-Inositol + NADP+ ⇌ H+ + NADPH + 2-Inosose in the cytosol. MNXR100838_c, encoded by Soil750|Soil750.peg.1383 or Soil750|Soil750.peg.1390.
- scyllo-inositol + NADP+ ⇌ H+ + NADPH + 2 2-Inosose in the cytosol. MNXR113350_c, encoded by Soil750|Soil750.peg.3771.
- scyllo-inositol + NAD+ ⇌ H+ + NADH + 2 2-Inosose in the cytosol. MNXR113349_c, encoded by Soil750|Soil750.peg.524 or Soil750|Soil750.peg.4738.
- Myo-Inositol + NAD+ → H+ + NADH + 2-Inosose in the cytosol. MNXR100842_c, encoded by Soil750|Soil750.peg.2113 or Soil750|Soil750.peg.3775 or Soil750|Soil750.peg.524 or Soil750|Soil750.peg.7006.
- Dihydrolipoyl carrier protein LarG + NAD+ → H+ + NADH + Lipoyl carrier protein LarG in the cytosol. MNXR101133_c, encoded by Soil750|Soil750.peg.435.
- H2O + 2-Acyl-sn-glycero-3-phosphoethanolamine (n-C16:0) → H+ + Hexadecanoate (n-C16:0) + Sn-Glycero-3-phosphoethanolamine in the cytosol. MNXR101186_c, encoded by Soil750|Soil750.peg.6301.
- H2O + Sn-Glycero-3-phosphoethanolamine → H+ + Ethanolamine + Glycerol 3-phosphate in the cytosol. MNXR100411_c, encoded by Soil750|Soil750.peg.2471 or Soil750|Soil750.peg.3229 or Soil750|Soil750.peg.4436 or Soil750|Soil750.peg.5671 or Soil750|Soil750.peg.5673.
- H2O + 2-Acyl-sn-glycero-3-phosphoglycerol (n-C16:1) → H+ + Glycerophosphoglycerol + Hexadecenoate (n-C16:1) in the cytosol. MNXR101194_c, no gene assigned.
- H2O + Glycerophosphoglycerol → H+ + Glycerol 3-phosphate + Glycerol in the cytosol. MNXR100413_c, encoded by Soil750|Soil750.peg.2471 or Soil750|Soil750.peg.3229 or Soil750|Soil750.peg.4436 or Soil750|Soil750.peg.5671 or Soil750|Soil750.peg.5673.
- Two linked disacharide pentapeptide murein units (uncrosslinked, middle of chain) → D-Alanine + Two disacharide linked murein units, pentapeptide crosslinked tetrapeptide (A2pm->D-ala) (middle of chain) in the extracellular space. MNXR101426_e, encoded by Soil750|Soil750.peg.6896.
- H2O + Two disacharide linked murein units, pentapeptide crosslinked tetrapeptide (A2pm->D-ala) (middle of chain) → Two linked disacharide pentapeptide and tetrapeptide murein units (uncrosslinked, middle of chain) in the extracellular space. MNXR101436_e, no gene assigned.
- H2O + Two linked disacharide pentapeptide and tetrapeptide murein units (uncrosslinked, middle of chain) → D-Alanine + Two linked disacharide tetrapeptide murein units (uncrosslinked, middle of chain) in the extracellular space. MNXR101432_e, encoded by Soil750|Soil750.peg.826.
- Two linked disacharide tetrapeptide murein units (uncrosslinked, middle of chain) → 2 N-Acetyl-D-glucosamine(anhydrous)N-Acetylmuramyl-tetrapeptide in the extracellular space. MNXR101626_e, encoded by Soil750|Soil750.peg.1594 or Soil750|Soil750.peg.4389.
- H2O + Two linked disacharide pentapeptide murein units (uncrosslinked, middle of chain) → D-Alanine + Two linked disacharide pentapeptide and tetrapeptide murein units (uncrosslinked, middle of chain) in the extracellular space. MNXR101431_e, encoded by Soil750|Soil750.peg.826.
- H+ + 0.5 O2 + NADPH → H2O + NADP+ in the cytosol. MNXR101456_c, encoded by Soil750|Soil750.peg.97.
- D-Mannonate → H2O + 2-Dehydro-3-deoxy-D-gluconate in the cytosol. MNXR138624_c, encoded by Soil750|Soil750.peg.6097.
- H2O + NAD+ → 2 H+ + AMP + NMN in the cytosol. MNXR101861_c, encoded by Soil750|Soil750.peg.5038.
- H+ + ATP + NMN → Diphosphate + NAD+ in the cytosol. MNXR95841_c, encoded by Soil750|Soil750.peg.216 or Soil750|Soil750.peg.4470.
- H2O + NMN → N Ribosylnicotinamide C11H15N2O5 + Phosphate in the cytosol. MNXR101970_c, encoded by Soil750|Soil750.peg.3210 or Soil750|Soil750.peg.3659.
- N Ribosylnicotinamide C11H15N2O5 + ATP → H+ + NMN + ADP in the cytosol. MNXR104069_c, encoded by Soil750|Soil750.peg.4195.
- H2O + NMN → 2 Ammonium + Nicotinate D-ribonucleotide in the cytosol. MNXR101969_c, encoded by Soil750|Soil750.peg.3982.
- N Ribosylnicotinamide C11H15N2O5 + H2O → H+ + Nicotinamide + D-Ribose in the cytosol. MNXR106899_c, encoded by Soil750|Soil750.peg.1717.
- H2O + Nicotinamide → Ammonium + Nicotinate in the cytosol. MNXR101977_c, encoded by Soil750|Soil750.peg.3752.
- N Ribosylnicotinamide C11H15N2O5 + Phosphate → H+ + Nicotinamide + Alpha-D-Ribose 1-phosphate in the cytosol. MNXR103048_c, encoded by Soil750|Soil750.peg.831 or Soil750|Soil750.peg.830.
- H+ + NADH + Menaquinone 7 C46H64O2 → Menaquinol 7 C46H66O2 + NAD+ in the cytosol. MNXR101871_c, encoded by Soil750|Soil750.peg.2571 or Soil750|Soil750.peg.6005 or Soil750|Soil750.peg.6044.
- H+ + NADH + Ubiquinone-8 → Ubiquinol-8 + NAD+ in the cytosol. MNXR101872_c, encoded by Soil750|Soil750.peg.5145 or Soil750|Soil750.peg.5153.
- ATP + NAD+ → H+ + NADP+ + ADP in the cytosol. MNXR101882_c, encoded by Soil750|Soil750.peg.5889.
- GTP + NAD+ → H+ + GDP + NADP+ in the cytosol. MNXR101883_c, encoded by Soil750|Soil750.peg.5889.
- NADP+ → 3',5'-cyclic adenosine monophosphate-2'-phosphate + NMN in the cytosol. MNXR101889_c, encoded by Soil750|Soil750.peg.1600.
- 3',5'-cyclic adenosine monophosphate-2'-phosphate + H2O → H+ + CAMP + Phosphate in the cytosol. MNXR96447_c, no gene assigned.
- H+ + Menaquinone 6 + NADPH → NADP+ + Menaquinol 6 in the cytosol. MNXR101890_c, encoded by Soil750|Soil750.peg.3554.
- H+ + Ubiquinone-8 + NADPH → Ubiquinol-8 + NADP+ in the cytosol. MNXR101891_c, encoded by Soil750|Soil750.peg.3554 or Soil750|Soil750.peg.989.
- NADPH + NAD+ → NADH + NADP+ in the cytosol. MNXR101898_c, encoded by Soil750|Soil750.peg.1854.
- H+ ⇌ in the cytosol. MNXR101948_c, spontaneous (no gene).
- H2O + CMP → Cytidine + Phosphate in the cytosol. MNXR102034_c, encoded by Soil750|Soil750.peg.3210 or Soil750|Soil750.peg.550.
- AMP + H2O → Adenosine + Phosphate in the cytosol. MNXR102037_c, encoded by Soil750|Soil750.peg.3210 or Soil750|Soil750.peg.550.
- H2O + ATP → H+ + ADP + Phosphate in the cytosol. MNXR96131_c, encoded by Soil750|Soil750.peg.4444 or Soil750|Soil750.peg.5389 or Soil750|Soil750.peg.6472.
- H2O + GTP → H+ + GDP + Phosphate in the cytosol. MNXR102043_c, encoded by Soil750|Soil750.peg.5389.
- H2O + GTP → H+ + Diphosphate + GMP in the cytosol. MNXR102052_c, encoded by Soil750|Soil750.peg.6486.
- H2O + ATP → H+ + Diphosphate + AMP in the cytosol. MNXR102054_c, encoded by Soil750|Soil750.peg.6486.
- H2O + GTP → Inorganic triphosphate + Guanosine in the cytosol. MNXR102058_c, encoded by Soil750|Soil750.peg.6348.
- H+ + Orotidine 5'-phosphate → CO2 + UMP in the cytosol. MNXR102190_c, encoded by Soil750|Soil750.peg.5509.
- ATP + D-Tagatose 6-phosphate → H+ + D-Tagatose 1,6-biphosphate + ADP in the cytosol. MNXR102509_c, encoded by Soil750|Soil750.peg.1487.
- H2O + Phosphatidylglycerophosphate (didodecanoyl, n-C12:0) → Phosphatidylglycerol (didodecanoyl, n-C12:0) + Phosphate in the extracellular space. MNXR102560_e, no gene assigned.
- Phosphatidylglycerol (didodecanoyl, n-C12:0) + H2O → H+ + Dodecanoate (n-C12:0) + 2-Acyl-sn-glycero-3-phosphoglycerol (n-C12:0) in the extracellular space. MNXR102981_e, no gene assigned.
- Phosphatidylglycerol (didodecanoyl, n-C12:0) + H2O → H+ + Dodecanoate (n-C12:0) + 1-Acyl-sn-glycero-3-phosphoglycerol (n-C12:0) in the extracellular space. MNXR103003_e, no gene assigned.
- H2O + 1-Acyl-sn-glycero-3-phosphoglycerol (n-C12:0) → H+ + Dodecanoate (n-C12:0) + Glycerophosphoglycerol in the extracellular space. MNXR101155_e, encoded by Soil750|Soil750.peg.224.
- H2O + Phosphatidylglycerophosphate (ditetradecanoyl, n-C14:0) → Phosphatidylglycerol (ditetradecanoyl, n-C14:0) + Phosphate in the extracellular space. MNXR102561_e, no gene assigned.
- H2O + Phosphatidylglycerol (ditetradecanoyl, n-C14:0) → H+ + Tetradecanoate (n-C14:0) + 2-Acyl-sn-glycero-3-phosphoglycerol (n-C14:0) in the extracellular space. MNXR102982_e, no gene assigned.